A KEGG organism pathway
Organism: Encephalitozoon cuniculi (Eukaryotes > Fungi > Fungi incertae sedis > Microsporidia)
Genes are placed on KEGG's reference pathway by orthology. The organism may not use every step.

Reactions
- Pyruvate => Acetyl-CoA. Pyruvate + CoA + NAD+ <=> Acetyl-CoA + CO2 + NADH + H+ (R00209, EC 1.2.1.104). Catalysed by pyruvate dehydrogenase E1 component subunit alpha: ECU09_1040; pyruvate dehydrogenase E1 component subunit beta: ECU04_1160.

The pathway described above: 2-Oxocarboxylic acid metabolism - Encephalitozoon cuniculi
KEGG pathway ecu01210
Class: Pathway map

2-Oxocarboxylic acids, also called 2-oxo acids and alpha-keto acids, are the most elementary set of metabolites that includes pyruvate (2-oxopropanoate), 2-oxobutanoate, oxaloacetate (2-oxosuccinate) and 2-oxoglutarate. This diagram illustrates the architecture of chain extension and modification reaction modules for 2-oxocarboxylic acids. The chain extension module RM001 is a tricarboxylic pathway where acetyl-CoA derived carbon is used to extend the chain length by one. The chain modification modules RM002 (including RM032) and RM033, together with a reductive amination step (RC00006 or RC00036), generate basic and branched-chain amino acids, respectively. The modification module RM030 is used in the biosynthesis of glucosinolates, a class of plant secondary metabolites, for conversion to oxime followed by addition of thio-glucose moiety. Furthermore, the chain extension from 2-oxoadipate to 2-oxosuberate is followed by coenzyme B biosynthesis in methonogenic archaea.
